Cardiolipin Biosynthesis CL(18:4(6Z,9Z,12Z,15Z)/20:5(5Z,8Z,11Z,14Z,17Z)/18:1(9Z)/18:4(6Z,9Z,12Z,15Z)) (SMP0660879)

Organism: Rattus norvegicus
Category: Metabolite Pathway / Metabolic

Description:
Cardiolipin (CL) is an important component of the inner mitochondrial membrane where it constitutes about 20% of the total lipid composition. It is essential for the optimal function of numerous enzymes that are involved in mitochondrial energy metabolism (Wikipedia). Cardiolipin biosynthesis occurs mainly in the mitochondria, but there also exists an alternative synthesis route for CDP-diacylglycerol that takes place in the endoplasmic reticulum. This second route may supplement this pathway. All membrane-localized enzymes are coloured dark green in the image. First, dihydroxyacetone phosphate (or glycerone phosphate) from glycolysis is used by the cytosolic enzyme glycerol-3-phosphate dehydrogenase [NAD(+)] to synthesize sn-glycerol 3-phosphate. Second, the mitochondrial outer membrane enzyme glycerol-3-phosphate acyltransferase esterifies an acyl-group to the sn-1 position of sn-glycerol 3-phosphate to form 1-acyl-sn-glycerol 3-phosphate (lysophosphatidic acid or LPA). Third, the enzyme 1-acyl-sn-glycerol-3-phosphate acyltransferase converts LPA into phosphatidic acid (PA or 1,2-diacyl-sn-glycerol 3-phosphate) by esterifying an acyl-group to the sn-2 position of the glycerol backbone. PA is then transferred to the inner mitochondrial membrane to continue cardiolipin synthesis. Fourth, magnesium-dependent phosphatidate cytidylyltransferase catalyzes the conversion of PA into CDP-diacylglycerol. Fifth, CDP-diacylglycerol--glycerol-3-phosphate 3-phosphatidyltransferase synthesizes phosphatidylglycerophosphate (PGP). Sixth, phosphatidylglycerophosphatase and protein-tyrosine phosphatase dephosphorylates PGP to form phosphatidylglycerol (PG). Last, cardiolipin synthase catalyzes the synthesis of cardiolipin by transferring a phosphatidyl group from a second CDP-diacylglycerol to PG. It requires a divalent metal cation cofactor.

References:
PMID 15057822, PMID 22673903, PMID 15489334, PMID 15632090